# Sulfur relay system - Enterobacter kobei DSM 13645
KEGG pathway ekb04122
Organism: Enterobacter kobei DSM 13645 (Prokaryotes > Bacteria > Enterobacteria > Enterobacter)
Genes are placed on KEGG's reference pathway by orthology. The organism may not use every step.
Only part of this genome's gene assignments is listed here.
Class: Genetic Information Processing > Folding, sorting and degradation

## Interactions and regulation (reference wiring, genes placed by orthology)
BFV64_16695 [iscS] activates BFV64_16645 [TST].
moaD binds BFV64_06840 [moeB].
moaD activates moaE.
BFV64_09075 [ynjE] is linked to BFV64_16695 [iscS] (relation type not given).
BFV64_16695 [iscS] activates BFV64_06840 [moeB].
BFV64_16695 [iscS] activates BFV64_04875 [thiI].
BFV64_04875 [thiI] binds BFV64_00985 [thiF].

## Genes
BFV64_08895: tRNA 2-thiouridine(34) synthase MnmA [K00566; EC 2.8.1.13]
BFV64_16645: 3-mercaptopyruvate sulfurtransferase [K01011; EC 2.8.1.1, 2.8.1.2]
BFV64_00985: molybdopterin biosynthesis protein MoeB [K03148; EC 2.7.7.73]
BFV64_04875: tRNA 4-thiouridine(8) synthase ThiI [K03151; EC 2.8.1.4]
moaE (BFV64_06580): molybdenum cofactor biosynthesis protein MoaE [K03635; EC 2.8.1.12]
moaD (BFV64_06575): sulfur-carrier protein [K03636]
BFV64_06570: molybdenum cofactor biosynthesis protein C [K03637; EC 4.6.1.17]
BFV64_06565: molybdenum cofactor biosynthesis protein B [K03638; EC 2.7.7.75]
moaA (BFV64_06560): cyclic pyranopterin phosphate synthase [K03639; EC 4.1.99.22]
BFV64_03070: molybdopterin adenylyltransferase [K03831; EC 2.7.7.75]
BFV64_16695: IscS subfamily cysteine desulfurase [K04487; EC 2.8.1.7]
BFV64_21655: sulfurtransferase TusC [K07236]
BFV64_09075: thiosulfate sulfurtransferase [K21028; EC 2.8.1.11]
BFV64_06840: molybdopterin-synthase adenylyltransferase MoeB [K21029; EC 2.7.7.80]
